Valine, leucine, and isoleucine metabolism in an organism or community that the file does not name
Subsystem of 1234_or_mb1_mdr_rdr_dp_mb2_lib_bz_fix (JorgeAEP/JorgeEspejel_MasterThesis), a genome-scale metabolic model of an organism or community that the file does not name. It holds 23 reactions and 32 genes.
The model file names no subsystems; reactions are grouped by the subsystem or pathway that their identifiers have in BiGG, VMH, KEGG or MetaCyc, so a group may be only a fragment of its pathway.

reaction | equation | compartment | EC | gene rule | PMID
3AIBT2: L 3 aminoisobutyrate transaminase | L-Alanine + (S)-Methylmalonate semialdehyde ⇌ L-3-Amino-isobutanoate + Pyruvate | cytosol | - | ECPGAH_03179 | -
ACHBS: 2-aceto-2-hydroxybutanoate synthase | 2-Oxobutanoate + H+ + Pyruvate → (S)-2-Aceto-2-hydroxybutanoate + CO2 | cytosol | 2.2.1.6 | ECPGAH_03622 or ECPGAH_03724 or ECPGAH_04683 or ECPGAH_04769 or ECPGAH_05191 or ECPGAH_05380 or (ECPGAH_03724 and ECPGAH_03725) | -
KARA2: Ketol-acid reductoisomerase (2-Acetolactate) | (S)-2-Aceto-2-hydroxybutanoate + H+ + Nicotinamide adenine dinucleotide phosphate - reduced ⇌ (R)-2,3-Dihydroxy-3-methylpentanoate + Nicotinamide adenine dinucleotide phosphate | cytosol | 1.1.1.86 | ECPGAH_03747 | -
DHAD2: Dihydroxy-acid dehydratase (2,3-dihydroxy-3-methylpentanoate) | (R)-2,3-Dihydroxy-3-methylpentanoate → (S)-3-Methyl-2-oxopentanoate + H2O | cytosol | 4.2.1.9 | ECPGAH_03453 or ECPGAH_03544 or ECPGAH_04417 | -
ILETA: Isoleucine transaminase | 2-Oxoglutarate + L-Isoleucine ⇌ (S)-3-Methyl-2-oxopentanoate + L-Glutamate | cytosol | 2.6.1.42 | ECPGAH_00587 | -
LEUTAi: Leucine transaminase (irreversible) | 4-Methyl-2-oxopentanoate + L-Glutamate → 2-Oxoglutarate + L-Leucine | cytosol | 2.6.1.42, 2.6.1.6, 2.6.1.67 | ECPGAH_00587 | -
VALTA: Valine transaminase | 2-Oxoglutarate + L-Valine ⇌ 3-Methyl-2-oxobutanoate + L-Glutamate | cytosol | 2.6.1.42, 2.6.1.6 | ECPGAH_00587 | -
IPPS: 2-isopropylmalate synthase | 3-Methyl-2-oxobutanoate + Acetyl-CoA + H2O → 3-Carboxy-3-hydroxy-4-methylpentanoate + Coenzyme A + H+ | cytosol | 2.3.3.13 | ECPGAH_00332 or ECPGAH_03216 | -
IPPMIb: 2-isopropylmalate hydratase | 2-Isopropylmaleate + H2O ⇌ 3-Carboxy-3-hydroxy-4-methylpentanoate | cytosol | 4.2.1.33 | ECPGAH_02049 or (ECPGAH_01805 and ECPGAH_02049) | -
VPAMTr: Valine-pyruvate aminotransferase | 3-Methyl-2-oxobutanoate + L-Alanine ⇌ Pyruvate + L-Valine | cytosol | 2.6.1.66 | ECPGAH_03750 | -
ACLS: Acetolactate synthase | H+ + 2 Pyruvate → (S)-2-Acetolactate + CO2 | cytosol | 2.2.1.6 | ECPGAH_02361 or ECPGAH_03622 or ECPGAH_03724 or ECPGAH_04390 or ECPGAH_04683 or ECPGAH_04769 or ECPGAH_05191 or ECPGAH_05380 or (ECPGAH_03724 and ECPGAH_03725) | -
KARA1: Ketol-acid reductoisomerase (2,3-dihydroxy-3-methylbutanoate) | (R)-2,3-Dihydroxy-3-methylbutanoate + Nicotinamide adenine dinucleotide phosphate ⇌ (S)-2-Acetolactate + H+ + Nicotinamide adenine dinucleotide phosphate - reduced | cytosol | 1.1.1.383, 1.1.1.86 | ECPGAH_03747 | -
LLEUDr: L leucine dehydrogenase | H2O + L-Leucine + Nicotinamide adenine dinucleotide ⇌ 4-Methyl-2-oxopentanoate + H+ + Nicotinamide adenine dinucleotide - reduced + Ammonium | cytosol | 1.4.1.9 | - | -
3HBCOAHL: 3-hydroxyisobutyryl-CoA hydrolase | (S)-3-Hydroxyisobutyryl-CoA + H2O → 3-Hydroxy-2-methylpropanoate + Coenzyme A + H+ | cytosol | 3.1.2.4 | ECPGAH_02559 | -
ACOADH2: Acyl CoA dehydrogenase  isobutyryl CoA | 2 Isobutyryl-CoA + O2 → 2 2-Methylprop-2-enoyl-CoA + 2 H2O | cytosol | 1.3.99.2 | ECPGAH_04462 or ECPGAH_04472 or ECPGAH_04666 | -
DHAD1: Dihydroxy-acid dehydratase (2,3-dihydroxy-3-methylbutanoate) | (R)-2,3-Dihydroxy-3-methylbutanoate → 3-Methyl-2-oxobutanoate + H2O | cytosol | 4.2.1.9 | ECPGAH_03453 or ECPGAH_03544 or ECPGAH_04417 | -
IPMD: 3-isopropylmalate dehydrogenase | 3-Carboxy-2-hydroxy-4-methylpentanoate + Nicotinamide adenine dinucleotide → 3-Carboxy-4-methyl-2-oxopentanoate + H+ + Nicotinamide adenine dinucleotide - reduced | cytosol | 1.1.1.85 | ECPGAH_01803 or ECPGAH_05965 | -
OMCDC: 2-Oxo-4-methyl-3-carboxypentanoate decarboxylation | 3-Carboxy-4-methyl-2-oxopentanoate + H+ → 4-Methyl-2-oxopentanoate + CO2 | cytosol | 1.1.1.85 | none (spontaneous) | -
IPPMIa: 3-isopropylmalate dehydratase | 3-Carboxy-2-hydroxy-4-methylpentanoate ⇌ 2-Isopropylmaleate + H2O | cytosol | 4.2.1.33 | ECPGAH_02049 or (ECPGAH_01805 and ECPGAH_02049) | -
IVCS: Isovaleryl CoA synthetase | 3-Methylbutanoic acid + ATP + Coenzyme A → AMP + Isovaleryl-CoA + Diphosphate | cytosol | - | ECPGAH_01976 | -
MMSAD1: Methylmalonate semialdehyde dehydrogenase | 2-Methyl-3-oxopropanoate + Coenzyme A + Nicotinamide adenine dinucleotide → CO2 + Nicotinamide adenine dinucleotide - reduced + Propanoyl-CoA | cytosol | 1.2.1.27 | ECPGAH_01004 | -
THRD_L: L-threonine deaminase | L-Threonine → 2-Oxobutanoate + Ammonium | cytosol | 4.3.1.19 | ECPGAH_01276 or ECPGAH_01989 or ECPGAH_03174 or ECPGAH_04390 or ECPGAH_05796 | -
ilvg: Isoleucine biosynthesi step i | 2-Oxobutanoate + Hydroxy ethyl Thiamin diphosphate → (S)-2-Aceto-2-hydroxybutanoate + Thiamine diphosphate | cytosol | - | ECPGAH_03622 or ECPGAH_03724 or ECPGAH_04683 | -